Methionine and cysteine metabolism in Escherichia coli FDA507
Subsystem of AGORA2 Escherichia coli FDA507, a genome-scale metabolic model of Escherichia coli FDA507, version 2.01. It holds 30 reactions and 42 genes.

- L-homoserine + Succinyl-CoA => CoA + O-Succinyl-L-homoserine in the cytosol. homoserine O-succinyltransferase (EC 2.3.1.46), encoded by 1005472.3.5029.peg.
- L-cysteine + O-Succinyl-L-homoserine <=> L-cystathionine + H+ + Succinate in the cytosol. O-succinylhomoserine lyase reversible (EC 4.2.99.9), encoded by BD37_RS02250 or WP_001301705.1.
- L-cystathionine + H2O => L-homocysteine + Ammonium + Pyruvate in the cytosol. cystathionine b-lyase (EC 4.4.1.8), encoded by BD37_RS07010 or WP_001302355.1.
- S-Adenosyl-L-homocysteine + H2O <=> Adenosine + L-homocysteine in the cytosol. Adenosylhomocysteinase (EC 3.3.1.1), encoded by WP_000891621.1.
- L-homocysteine + L-serine => L-cystathionine + H2O in the cytosol. Cystathionine Beta-Synthase (EC 4.2.1.22), encoded by 1005472.3.3293_5.peg or 1005472.3.3300_7.peg.
- 5-Methyltetrahydrofolate + L-homocysteine => H+ + L-methionine + 5,6,7,8-Tetrahydrofolate in the cytosol. Methionine Synthase (EC 2.1.1.13), encoded by 1005472.3.5035.peg.
- ATP + H2O + L-methionine => S-Adenosyl-L-methionine + phosphate + Diphosphate in the cytosol. Methionine Adenosyltransferase (EC 2.5.1.6), encoded by BD37_RS07335 or BD37_RS32610.
- 5 Methyltetrahydropteroyltri L glutamate + S-Adenosyl-L-homocysteine + H+ <=> S-Adenosyl-L-methionine + Tetrahydropteroyltri L glutamate in the cytosol. Methyltransferase (EC 2.1.1.-), encoded by BD37_RS02800 or WP_000153902.1.
- S-Adenosyl-L-methionine + (S)-Coclaurine <=> S-Adenosyl-L-homocysteine + H+ + (S)-N-Methylcoclaurine in the cytosol. S-adenosyl-L-methionine:(S)-coclaurine-N-methyltransferase, encoded by WP_001286577.1 or BD37_RS15085.
- S-Adenosyl-L-homocysteine + H2O <=> Adenine + S-Ribosyl-L-homocysteine in the cytosol. S-adenosylhomocysteine nucleosidase reversible (EC 3.2.2.9), encoded by BD37_RS24050 and BD37_RS24050.
- S-Ribosyl-L-homocysteine => 4,5-dihydroxy-2,3-pentanedione + L-homocysteine in the cytosol. S-ribosylhomocysteine cleavage enzyme (EC 4.4.1.21), encoded by BD37_RS08640 or WP_001130215.1.
- 5 Methyltetrahydropteroyltri L glutamate + L-homocysteine => L-methionine + Tetrahydropteroyltri L glutamate in the cytosol. 5 methyltetrahydropteroyltriglutamate homocysteine S methyltransferase (EC 2.1.1.14), encoded by 1005472.3.4842_18.peg.
- H2O + L-methionine => 2-Oxobutanoate + Methanethiol + Ammonium in the cytosol. methionine g lyase (EC 4.4.1.11), encoded by BD37_RS12700.
- H2O + O-Succinyl-L-homoserine <=> 2-Oxobutanoate + H+ + Ammonium + Succinate in the cytosol. O-succinylhomoserine lyase (elimination), reversible (EC 4.2.99.9), encoded by WP_001301705.1 or BD37_RS02250.
- L-methionine <=> 2-Aminobut-2-enoate + Methanethiol in the cytosol. L-methionine methanethiol-lyase, encoded by BD37_RS12700.
- L-Methionine Sulfoxide + Reduced thioredoxin <=> H2O + L-methionine + Oxidized thioredoxin in the cytosol. L-methionine-S-oxide reductase, reversible (EC 1.8.4.13, 1.8.4.14), encoded by BD37_RS00865.
- O-Acetyl-L-serine + Reduced thioredoxin + thiosulfate(2-) <=> Acetate + L-cysteine + H+ + Sulfite + Oxidized thioredoxin in the cytosol. cysteine synthase (Thiosulfate) (EC 2.5.1.47), encoded by BD37_RS09805.
- L-cysteine + H2O => Hydrogen sulfide + Ammonium + Pyruvate in the cytosol. Cysteine Desulfhydrase (EC 4.4.1.1), encoded by BD37_RS07010 or WP_001302355.1.
- O-Acetyl-L-serine + Hydrogen sulfide => Acetate + L-cysteine + H+ in the cytosol. cysteine synthase (EC 2.5.1.47), encoded by 1005472.3.3293_5.peg or 1005472.3.3300_7.peg.
- 2-Oxoglutarate + L-cysteine <=> L-glutamate + 3-mercaptopyruvate in the cytosol. Cysteine Transaminase (EC 2.6.1.1, 2.6.1.3), encoded by WP_000612040.1.
- 2-keto-4-methylthiobutyrate + L-glutamate => 2-Oxoglutarate + L-methionine in the cytosol. 2-keto-4-methylthiobutyrate transamination (EC 2.6.1.5, 2.6.1.57), encoded by BD37_RS21795.
- 3-mercaptopyruvate + Sulfite => Pyruvate + thiosulfate(2-) in the cytosol. 3-Mercaptopyruvate:Cyanide Sulfurtransferase (EC 2.8.1.2), encoded by BD37_RS20720 or WP_000951221.1.
- 3-Sulfolactate <=> H+ + Pyruvate + Sulfite in the cytosol. 3-sulfolactate bisulfite-lyase, encoded by WP_001237796.1 or BD37_RS14145.
- 3-Mercaptolactate + NAD+ <=> H+ + 3-mercaptopyruvate + NADH in the cytosol. 3-Mercaptolactate:NAD+ Oxidoreductase (EC 1.1.1.27), encoded by BD37_RS04090.
- hydrogen cyanide + 3-mercaptopyruvate => H+ + Pyruvate + thiocyanate in the cytosol. 3-Mercaptopyruvate Sulfurtransferase (EC 2.8.1.2), encoded by WP_000951221.1 or BD37_RS20720.
- O-Acetyl-L-homoserine + L-cysteine => Acetate + L-cystathionine + H+ in the cytosol. O-Acetyl-L-homoserine succinate-lyase (adding cysteine) (EC 2.5.1.48), encoded by 1005472.3.4964.peg.
- 3 S-Adenosyl-L-methionine <=> 3 5-Methylthioadenosine + 4 H+ + Nicotianamine in the cytosol. S-adenosyl-L-methionine:S-adenosyl-L-methionine 3-amino-3-carboxypropyltransferase, encoded by BD37_RS09805.
- Phosphoadenosine phosphosulfate + Reduced thioredoxin => 2 H+ + adenosine 3,5-bismonophosphate(4-) + Sulfite + Oxidized thioredoxin in the cytosol. RE3009C, encoded by (BD37_RS08280 and unknown gene) or (WP_000534648.1 or WP_000213028.1 or WP_000526515.1).
- Acetyl-CoA + L-serine => O-Acetyl-L-serine + CoA in the cytosol. Serine acetyltransferase (EC 2.3.1.30), encoded by 1005472.3.2643_1.peg or 1005472.3.4567_1.peg or 1005472.3.464_4.peg.
- L-serine => Ammonium + Pyruvate in the cytosol. L-Serine Ammonia-Lyase Ec:4.3.1.17, encoded by (WP_000624305.1 or WP_000622104.1) or ((BD37_RS08100 or BD37_RS06520 or BD37_RS13325) and (BD37_RS08100 or BD37_RS13325 or BD37_RS06520)).